One subsystem of AGORA2 Streptococcus agalactiae CCUG 49087, a genome-scale metabolic model of Streptococcus agalactiae CCUG 49087, version 2.01: 5 reactions and 10 genes.

reaction | equation | compartment | EC | gene rule | PMID
acetolactate decarboxylase | (S)-2-Acetolactate + H+ -> (R)-Acetoin + CO2 | cytosol | 4.1.1.5 | SAG0079_RS116025 or WP_000005481.1 | -
acetoin dehydrogenase complex | (R)-Acetoin + CoA + NAD+ <-> Acetaldehyde + Acetyl-CoA + H+ + NADH | cytosol | 2.3.1.190 | SAG0079_RS119375 and SAG0079_RS119370 and SAG0079_RS119380 and SAG0079_RS119385 | -
R R butanediol dehydrogenase | R R 2 3 Butanediol + NAD+ <-> (R)-Acetoin + H+ + NADH | cytosol | 1.1.1.4 | SAG0079_RS119080 | -
acetoacetyl-CoA reductase reversible | Acetoacetyl-CoA + H+ + NADPH -> (S)-3-hydroxybutanoyl-CoA(4-) + NADP+ | cytosol | - | (WP_000153121.1 or SAG0079_RS114185) or (WP_000153121.1 or SAG0079_RS114185) | -
succinate-semialdehyde dehydrogenase (NAD), reversible | H2O + NAD+ + Succinic semialdehyde <-> 2 H+ + NADH + Succinate | cytosol | 1.2.1.16, 1.2.1.24 | SAG0079_RS112170 | -

Genes: SAG0079_RS116025, WP_000005481.1, SAG0079_RS119375, SAG0079_RS119370, SAG0079_RS119380, SAG0079_RS119385, SAG0079_RS119080, WP_000153121.1, SAG0079_RS114185, SAG0079_RS112170

Subsystem: Butanoate metabolism